Starch and sucrose metabolism in Porphyromonas gingivalis A7A1-28
Subsystem of 1403338.3 (emmamglass/PATHGENN), a genome-scale metabolic model of Porphyromonas gingivalis A7A1-28. It holds 4 reactions and 5 genes.
The model file names no subsystems; reactions are grouped by the subsystem or pathway that their identifiers have in BiGG, VMH, KEGG or MetaCyc, so a group may be only a fragment of its pathway.
Identifiers like bvs:BARVI_12955 are KEGG genes, often of other species, which seem to stand in for this genome's matching genes.

1. maltose glucohydrolase (rxn32595_c), EC 3.2.1.20
   Maltose + H2O <=> 2 ALPHA-D-GLUCOSE  (cytosol)
   Genes: bvs:BARVI_12955

2. R06088 (rxn28256_c), EC 3.2.1.20, 3.2.1.26, 3.2.1.48
   H2O + Sucrose <=> FRUCTOSE + ALPHA-D-GLUCOSE  (cytosol)
   Genes: bvs:BARVI_12955

3. 1,4-alpha-D-Glucan:orthophosphate alpha-D-glucosyltransferase (rxn31426_c), EC 2.4.1.1
   Amylose + Glucose-1-phosphate <=> Phosphate + Starch  (cytosol)
   Genes: ada:A5CPEGH6_13300 or pgi:PG_0699 or pgt:PGTDC60_1884

4. beta-D-Glucose 1-phosphate 1,6-phosphomutase (rxn01967_c), EC 5.4.2.6
   beta-D-Glucose 1-phosphate <=> beta-D-Glucose 6-phosphate  (cytosol)
   Genes: pgi:PG_0349

Genes: bvs:BARVI_12955, ada:A5CPEGH6_13300, pgi:PG_0699, pgt:PGTDC60_1884, pgi:PG_0349